Pantothenate and CoA biosynthesis in Bacillus anthracis str. 'Ames Ancestor'
Subsystem of Bacillus anthracis str. 'Ames Ancestor' (ModelSEED/ProjectNotebooks), a genome-scale metabolic model of Bacillus anthracis str. 'Ames Ancestor'. It holds 12 reactions and 14 genes.
The model file names no subsystems; reactions are grouped by the subsystem or pathway that their identifiers have in BiGG, VMH, KEGG or MetaCyc, so a group may be only a fragment of its pathway.

reaction | equation | compartment | EC | gene rule | PMID
rxn12510: ATP:pantothenate 4'-phosphotransferase | ATP + PAN <=> ADP + 4-phosphopantothenate | cytosol | 2.7.1.33 | peg_370 or peg_2974 | -
rxn12512: (R)-4'-Phosphopantothenate:L-cysteine ligase | ATP + L-Cysteine + 4-phosphopantothenate => AMP + PPi + (R)-4'-Phosphopantothenoyl-L-cysteine | cytosol | 6.3.2.5, 6.3.2.51 | peg_3983 or peg_2999 | -
rxn02341: N-[(R)-4'-Phosphopantothenoyl]-L-cysteine carboxy-lyase | H+ + (R)-4'-Phosphopantothenoyl-L-cysteine => CO2 + Phosphopantetheine | cytosol | 4.1.1.36 | peg_3983 or peg_2999 | -
rxn06022: [Acyl-carrier-protein] 4'-pantetheine-phosphohydrolase | H2O + ACP <=> apo-ACP + Phosphopantetheine | cytosol | 3.1.4.14 | GAP | -
rxn02175: ATP:pantetheine-4'-phosphate adenylyltransferase | ATP + Phosphopantetheine <=> Dephospho-CoA + PPi | cytosol | 2.7.7.3 | peg_4112 | -
rxn00100: ATP:dephospho-CoA 3'-phosphotransferase | ATP + Dephospho-CoA => CoA + ADP | cytosol | 2.7.1.24 | peg_4765 | -
rxn06023: CoA:apo-[acyl-carrier-protein] pantetheinephosphotransferase | CoA + apo-ACP <=> Adenosine 3-5-bisphosphate + ACP | cytosol | 2.7.8.-, 2.7.8.7 | peg_539 | -
rxn09177: phosphopantothenate-cysteine ligase | CTP + L-Cysteine + 4-phosphopantothenate => CMP + PPi + (R)-4'-Phosphopantothenoyl-L-cysteine | cytosol | 6.3.2.5 | peg_3983 or peg_2999 | -
rxn02186: 2,3-Dihydroxy-3-methylbutanoate:NADP+ oxidoreductase (isomerizing) | NADPH + H+ + ALCTT <=> 2,3-Dihydroxy-isovalerate + NADP | cytosol | 1.1.1.86 | peg_2004 or peg_1611 | -
rxn00898: 2,3-Dihydroxy-3-methylbutanoate hydro-lyase | 2,3-Dihydroxy-isovalerate => 3-Methyl-2-oxobutanoate + H2O | cytosol | 4.2.1.9 | peg_2005 | -
rxn00912: 5,10-Methylenetetrahydrofolate:3-methyl-2-oxobutanoate | 5-10-Methylenetetrahydrofolate + 3-Methyl-2-oxobutanoate + H2O <=> 2-Dehydropantoate + Tetrahydrofolate | cytosol | 2.1.2.11 | peg_1747 | -
rxn01790: (R)-Pantoate:NADP+ 2-oxidoreductase | NADP + Pantoate <=> NADPH + H+ + 2-Dehydropantoate | cytosol | 1.1.1.169 | peg_2033 or peg_4033 or peg_2004 or peg_1611 | -